Fatty acid metabolism - Pseudoalteromonas sp. MT33b
KEGG pathway psmb01212
Organism: Pseudoalteromonas sp. MT33b (Prokaryotes > Bacteria > other Gammaproteobacteria > Pseudoalteromonas)
Derived from the reference map by orthology, which does not show that the pathway is active here.
Only part of this genome's gene assignments is listed here.
Class: Pathway map

Fatty acid biosynthesis, elongation (module M00083, complete in this genome):
Step 1: Acetyl-[acyl-carrier protein] + Malonyl-[acyl-carrier protein] => Acetoacetyl-[acp]. Acetyl-[acyl-carrier protein] + Malonyl-[acyl-carrier protein] <=> Acetoacetyl-[acp] + CO2 + Acyl-carrier protein (R04355, EC 2.3.1.179, 2.3.1.41). Catalysed by 3-oxoacyl-[acyl-carrier-protein] synthase I: fabB (H3302_10290), H3302_18805; 3-oxoacyl-[acyl-carrier-protein] synthase II: fabF (H3302_08860), H3302_18820.
Step 2: Acetoacetyl-[acp] => (3R)-3-Hydroxybutanoyl-[acyl-carrier protein]. (3R)-3-Hydroxybutanoyl-[acyl-carrier protein] + NADP+ <=> Acetoacetyl-[acp] + NADPH + H+ (R04533, EC 1.1.1.100). Catalysed by 3-oxoacyl-[acyl-carrier protein] reductase: H3302_07690, fabG (H3302_08870), fabG (H3302_18815).
Step 3: (3R)-3-Hydroxybutanoyl-[acyl-carrier protein] => But-2-enoyl-[acyl-carrier protein]. (3R)-3-Hydroxybutanoyl-[acyl-carrier protein] <=> But-2-enoyl-[acyl-carrier protein] + H2O (R04428, EC 4.2.1.59). Catalysed by 3-hydroxyacyl-[acyl-carrier protein] dehydratase / trans-2-decenoyl-[acyl-carrier protein] isomerase: fabA (H3302_07755); 3-hydroxyacyl-[acyl-carrier-protein] dehydratase: fabZ (H3302_05315).
Step 4: But-2-enoyl-[acyl-carrier protein] => Butyryl-[acp]. Butyryl-[acp] + NAD+ <=> But-2-enoyl-[acyl-carrier protein] + NADH + H+ (R04429, EC 1.3.1.9). Catalysed by enoyl-[acyl-carrier protein] reductase / trans-2-enoyl-CoA reductase (NAD+): H3302_11860.
Step 5: Butyryl-[acp] + Malonyl-[acyl-carrier protein] => 3-Oxohexanoyl-[acp]. Butyryl-[acp] + Malonyl-[acyl-carrier protein] <=> 3-Oxohexanoyl-[acp] + CO2 + Acyl-carrier protein (R04952, EC 2.3.1.179, 2.3.1.41). Catalysed by 3-oxoacyl-[acyl-carrier-protein] synthase I: fabB, H3302_18805; 3-oxoacyl-[acyl-carrier-protein] synthase II: fabF, H3302_18820.
Step 6: 3-Oxohexanoyl-[acp] => (3R)-3-Hydroxyhexanoyl-[acyl-carrier protein]. (3R)-3-Hydroxyhexanoyl-[acyl-carrier protein] + NADP+ <=> 3-Oxohexanoyl-[acp] + NADPH + H+ (R04953, EC 1.1.1.100). Catalysed by 3-oxoacyl-[acyl-carrier protein] reductase: H3302_07690, fabG.
Step 7: (3R)-3-Hydroxyhexanoyl-[acyl-carrier protein] => trans-Hex-2-enoyl-[acp]. (3R)-3-Hydroxyhexanoyl-[acyl-carrier protein] <=> trans-Hex-2-enoyl-[acp] + H2O (R04954, EC 4.2.1.59). Catalysed by 3-hydroxyacyl-[acyl-carrier protein] dehydratase / trans-2-decenoyl-[acyl-carrier protein] isomerase: fabA; 3-hydroxyacyl-[acyl-carrier-protein] dehydratase: fabZ.
Step 8: trans-Hex-2-enoyl-[acp] => Hexanoyl-[acp]. Hexanoyl-[acp] + NAD+ <=> trans-Hex-2-enoyl-[acp] + NADH + H+ (R04955, EC 1.3.1.9). Catalysed by enoyl-[acyl-carrier protein] reductase / trans-2-enoyl-CoA reductase (NAD+): H3302_11860.
Step 9: Hexanoyl-[acp] + Malonyl-[acyl-carrier protein] => 3-Oxooctanoyl-[acp]. Hexanoyl-[acp] + Malonyl-[acyl-carrier protein] <=> 3-Oxooctanoyl-[acp] + CO2 + Acyl-carrier protein (R04957, EC 2.3.1.179, 2.3.1.41). Catalysed by 3-oxoacyl-[acyl-carrier-protein] synthase I: fabB, H3302_18805; 3-oxoacyl-[acyl-carrier-protein] synthase II: fabF, H3302_18820.
Step 10: 3-Oxooctanoyl-[acp] => (3R)-3-Hydroxyoctanoyl-[acyl-carrier protein]. (3R)-3-Hydroxyoctanoyl-[acyl-carrier protein] + NADP+ <=> 3-Oxooctanoyl-[acp] + NADPH + H+ (R04536, EC 1.1.1.100). Catalysed by 3-oxoacyl-[acyl-carrier protein] reductase: H3302_07690, fabG.
Step 11: (3R)-3-Hydroxyoctanoyl-[acyl-carrier protein] => trans-Oct-2-enoyl-[acp]. (3R)-3-Hydroxyoctanoyl-[acyl-carrier protein] <=> trans-Oct-2-enoyl-[acp] + H2O (R04537, EC 4.2.1.59). Catalysed by 3-hydroxyacyl-[acyl-carrier protein] dehydratase / trans-2-decenoyl-[acyl-carrier protein] isomerase: fabA; 3-hydroxyacyl-[acyl-carrier-protein] dehydratase: fabZ.
Step 12: trans-Oct-2-enoyl-[acp] => Octanoyl-[acp]. Octanoyl-[acp] + NAD+ <=> trans-Oct-2-enoyl-[acp] + NADH + H+ (R04958, EC 1.3.1.9). Catalysed by enoyl-[acyl-carrier protein] reductase / trans-2-enoyl-CoA reductase (NAD+): H3302_11860.
Step 13: Octanoyl-[acp] + Malonyl-[acyl-carrier protein] => 3-Oxodecanoyl-[acp]. Octanoyl-[acp] + Malonyl-[acyl-carrier protein] <=> 3-Oxodecanoyl-[acp] + CO2 + Acyl-carrier protein (R04960, EC 2.3.1.179, 2.3.1.41). Catalysed by 3-oxoacyl-[acyl-carrier-protein] synthase I: fabB, H3302_18805; 3-oxoacyl-[acyl-carrier-protein] synthase II: fabF, H3302_18820.
Step 14: 3-Oxodecanoyl-[acp] => (3R)-3-Hydroxydecanoyl-[acyl-carrier protein]. (3R)-3-Hydroxydecanoyl-[acyl-carrier protein] + NADP+ <=> 3-Oxodecanoyl-[acp] + NADPH (R04534, EC 1.1.1.100). Catalysed by 3-oxoacyl-[acyl-carrier protein] reductase: H3302_07690, fabG.
Step 15: (3R)-3-Hydroxydecanoyl-[acyl-carrier protein] => trans-Dec-2-enoyl-[acp]. (3R)-3-Hydroxydecanoyl-[acyl-carrier protein] <=> trans-Dec-2-enoyl-[acp] + H2O (R04535, EC 4.2.1.59). Catalysed by 3-hydroxyacyl-[acyl-carrier protein] dehydratase / trans-2-decenoyl-[acyl-carrier protein] isomerase: fabA; 3-hydroxyacyl-[acyl-carrier-protein] dehydratase: fabZ.
Step 16: trans-Dec-2-enoyl-[acp] => Decanoyl-[acp]. Decanoyl-[acp] + NAD+ <=> trans-Dec-2-enoyl-[acp] + NADH + H+ (R04961, EC 1.3.1.9). Catalysed by enoyl-[acyl-carrier protein] reductase / trans-2-enoyl-CoA reductase (NAD+): H3302_11860.
Step 17: Decanoyl-[acp] + Malonyl-[acyl-carrier protein] => 3-Oxododecanoyl-[acp]. Decanoyl-[acp] + Malonyl-[acyl-carrier protein] <=> 3-Oxododecanoyl-[acp] + CO2 + Acyl-carrier protein (R04963, EC 2.3.1.179, 2.3.1.41). Catalysed by 3-oxoacyl-[acyl-carrier-protein] synthase I: fabB, H3302_18805; 3-oxoacyl-[acyl-carrier-protein] synthase II: fabF, H3302_18820.
Step 18: 3-Oxododecanoyl-[acp] => (3R)-3-Hydroxydodecanoyl-[acyl-carrier protein]. (3R)-3-Hydroxydodecanoyl-[acyl-carrier protein] + NADP+ <=> 3-Oxododecanoyl-[acp] + NADPH + H+ (R04964, EC 1.1.1.100). Catalysed by 3-oxoacyl-[acyl-carrier protein] reductase: H3302_07690, fabG.
Step 19: (3R)-3-Hydroxydodecanoyl-[acyl-carrier protein] => trans-Dodec-2-enoyl-[acp]. (3R)-3-Hydroxydodecanoyl-[acyl-carrier protein] <=> trans-Dodec-2-enoyl-[acp] + H2O (R04965, EC 4.2.1.59). Catalysed by 3-hydroxyacyl-[acyl-carrier protein] dehydratase / trans-2-decenoyl-[acyl-carrier protein] isomerase: fabA; 3-hydroxyacyl-[acyl-carrier-protein] dehydratase: fabZ.
Step 20: trans-Dodec-2-enoyl-[acp] => Dodecanoyl-[acyl-carrier protein]. Dodecanoyl-[acyl-carrier protein] + NAD+ <=> trans-Dodec-2-enoyl-[acp] + NADH + H+ (R04724, EC 1.3.1.9). Catalysed by enoyl-[acyl-carrier protein] reductase / trans-2-enoyl-CoA reductase (NAD+): H3302_11860.
Step 21: Dodecanoyl-[acyl-carrier protein] + Malonyl-[acyl-carrier protein] => 3-Oxotetradecanoyl-[acp]. Dodecanoyl-[acyl-carrier protein] + Malonyl-[acyl-carrier protein] <=> 3-Oxotetradecanoyl-[acp] + CO2 + Acyl-carrier protein (R04726, EC 2.3.1.179, 2.3.1.41). Catalysed by 3-oxoacyl-[acyl-carrier-protein] synthase I: fabB, H3302_18805; 3-oxoacyl-[acyl-carrier-protein] synthase II: fabF, H3302_18820.
Step 22: 3-Oxotetradecanoyl-[acp] => (3R)-3-Hydroxytetradecanoyl-[acyl-carrier protein]. (3R)-3-Hydroxytetradecanoyl-[acyl-carrier protein] + NADP+ <=> 3-Oxotetradecanoyl-[acp] + NADPH + H+ (R04566, EC 1.1.1.100). Catalysed by 3-oxoacyl-[acyl-carrier protein] reductase: H3302_07690, fabG.
Step 23: (3R)-3-Hydroxytetradecanoyl-[acyl-carrier protein] => trans-Tetradec-2-enoyl-[acp]. (3R)-3-Hydroxytetradecanoyl-[acyl-carrier protein] <=> trans-Tetradec-2-enoyl-[acp] + H2O (R04568, EC 4.2.1.59). Catalysed by 3-hydroxyacyl-[acyl-carrier protein] dehydratase / trans-2-decenoyl-[acyl-carrier protein] isomerase: fabA; 3-hydroxyacyl-[acyl-carrier-protein] dehydratase: fabZ.
Step 24: trans-Tetradec-2-enoyl-[acp] => Tetradecanoyl-[acp]. Tetradecanoyl-[acp] + NAD+ <=> trans-Tetradec-2-enoyl-[acp] + NADH + H+ (R04966, EC 1.3.1.9). Catalysed by enoyl-[acyl-carrier protein] reductase / trans-2-enoyl-CoA reductase (NAD+): H3302_11860.
Step 25: Tetradecanoyl-[acp] + Malonyl-[acyl-carrier protein] => 3-Oxohexadecanoyl-[acp]. Tetradecanoyl-[acp] + Malonyl-[acyl-carrier protein] <=> 3-Oxohexadecanoyl-[acp] + CO2 + Acyl-carrier protein (R04968, EC 2.3.1.179, 2.3.1.41). Catalysed by 3-oxoacyl-[acyl-carrier-protein] synthase I: fabB, H3302_18805; 3-oxoacyl-[acyl-carrier-protein] synthase II: fabF, H3302_18820.
Step 26: 3-Oxohexadecanoyl-[acp] => (3R)-3-Hydroxypalmitoyl-[acyl-carrier protein]. (3R)-3-Hydroxypalmitoyl-[acyl-carrier protein] + NADP+ <=> 3-Oxohexadecanoyl-[acp] + NADPH + H+ (R04543, EC 1.1.1.100). Catalysed by 3-oxoacyl-[acyl-carrier protein] reductase: H3302_07690, fabG.
Step 27: (3R)-3-Hydroxypalmitoyl-[acyl-carrier protein] => trans-Hexadec-2-enoyl-[acp]. (3R)-3-Hydroxypalmitoyl-[acyl-carrier protein] <=> trans-Hexadec-2-enoyl-[acp] + H2O (R04544, EC 4.2.1.59). Catalysed by 3-hydroxyacyl-[acyl-carrier protein] dehydratase / trans-2-decenoyl-[acyl-carrier protein] isomerase: fabA; 3-hydroxyacyl-[acyl-carrier-protein] dehydratase: fabZ.
Step 28: trans-Hexadec-2-enoyl-[acp] => Hexadecanoyl-[acp]. Hexadecanoyl-[acp] + NAD+ <=> trans-Hexadec-2-enoyl-[acp] + NADH + H+ (R04969, EC 1.3.1.9). Catalysed by enoyl-[acyl-carrier protein] reductase / trans-2-enoyl-CoA reductase (NAD+): H3302_11860.

beta-Oxidation (module M00087, complete in this genome):
Step 1: Palmitoyl-CoA => trans-Hexadec-2-enoyl-CoA. Palmitoyl-CoA + FAD <=> trans-Hexadec-2-enoyl-CoA + FADH2 (R01279, EC 1.3.99.-). Catalysed by acyl-CoA dehydrogenase: H3302_06135, H3302_06305, H3302_18635.
Step 2: trans-Hexadec-2-enoyl-CoA <=> (S)-3-Hydroxyhexadecanoyl-CoA. (S)-3-Hydroxyhexadecanoyl-CoA <=> trans-Hexadec-2-enoyl-CoA + H2O (R04738, EC 4.2.1.17). Catalysed by 3-hydroxyacyl-CoA dehydrogenase / enoyl-CoA hydratase / 3-hydroxybutyryl-CoA epimerase: fadJ (H3302_04745); 3-hydroxyacyl-CoA dehydrogenase / enoyl-CoA hydratase / 3-hydroxybutyryl-CoA epimerase / enoyl-CoA isomerase: fadB (H3302_00050).
Step 3: (S)-3-Hydroxyhexadecanoyl-CoA <=> 3-Oxopalmitoyl-CoA. (S)-3-Hydroxyhexadecanoyl-CoA + NAD+ <=> 3-Oxopalmitoyl-CoA + NADH + H+ (R04737, EC 1.1.1.35). Catalysed by 3-hydroxyacyl-CoA dehydrogenase / enoyl-CoA hydratase / 3-hydroxybutyryl-CoA epimerase: fadJ; 3-hydroxyacyl-CoA dehydrogenase / enoyl-CoA hydratase / 3-hydroxybutyryl-CoA epimerase / enoyl-CoA isomerase: fadB.
Step 4: 3-Oxopalmitoyl-CoA <=> Tetradecanoyl-CoA + Acetyl-CoA. Tetradecanoyl-CoA + Acetyl-CoA <=> CoA + 3-Oxopalmitoyl-CoA (R03991, EC 2.3.1.16). Catalysed by acetyl-CoA acyltransferase: fadA (H3302_00045), fadI (H3302_04740).
Step 5: Tetradecanoyl-CoA => trans-Tetradec-2-enoyl-CoA. Tetradecanoyl-CoA + FAD <=> trans-Tetradec-2-enoyl-CoA + FADH2 (R03990, EC 1.3.99.-). Catalysed by acyl-CoA dehydrogenase: H3302_06135, H3302_06305, H3302_18635.
Step 6: trans-Tetradec-2-enoyl-CoA <=> (S)-3-Hydroxytetradecanoyl-CoA. (S)-3-Hydroxytetradecanoyl-CoA <=> trans-Tetradec-2-enoyl-CoA + H2O (R04740, EC 4.2.1.17). Catalysed by 3-hydroxyacyl-CoA dehydrogenase / enoyl-CoA hydratase / 3-hydroxybutyryl-CoA epimerase: fadJ; 3-hydroxyacyl-CoA dehydrogenase / enoyl-CoA hydratase / 3-hydroxybutyryl-CoA epimerase / enoyl-CoA isomerase: fadB.
Step 7: (S)-3-Hydroxytetradecanoyl-CoA <=> 3-Oxotetradecanoyl-CoA. (S)-3-Hydroxytetradecanoyl-CoA + NAD+ <=> 3-Oxotetradecanoyl-CoA + NADH (R04739, EC 1.1.1.35). Catalysed by 3-hydroxyacyl-CoA dehydrogenase / enoyl-CoA hydratase / 3-hydroxybutyryl-CoA epimerase: fadJ; 3-hydroxyacyl-CoA dehydrogenase / enoyl-CoA hydratase / 3-hydroxybutyryl-CoA epimerase / enoyl-CoA isomerase: fadB.
Step 8: 3-Oxotetradecanoyl-CoA <=> Lauroyl-CoA + Acetyl-CoA. Lauroyl-CoA + Acetyl-CoA <=> CoA + 3-Oxotetradecanoyl-CoA (R03858, EC 2.3.1.16). Catalysed by acetyl-CoA acyltransferase: fadA, fadI.
Step 9: Lauroyl-CoA => 2-trans-Dodecenoyl-CoA. Lauroyl-CoA + FAD <=> 2-trans-Dodecenoyl-CoA + FADH2 (R03857, EC 1.3.99.-). Catalysed by acyl-CoA dehydrogenase: H3302_06135, H3302_06305, H3302_18635.
Step 10: 2-trans-Dodecenoyl-CoA <=> (S)-3-Hydroxydodecanoyl-CoA. (S)-3-Hydroxydodecanoyl-CoA <=> 2-trans-Dodecenoyl-CoA + H2O (R04170, EC 4.2.1.17). Catalysed by 3-hydroxyacyl-CoA dehydrogenase / enoyl-CoA hydratase / 3-hydroxybutyryl-CoA epimerase: fadJ; 3-hydroxyacyl-CoA dehydrogenase / enoyl-CoA hydratase / 3-hydroxybutyryl-CoA epimerase / enoyl-CoA isomerase: fadB.
Step 11: (S)-3-Hydroxydodecanoyl-CoA <=> 3-Oxododecanoyl-CoA. (S)-3-Hydroxydodecanoyl-CoA + NAD+ <=> 3-Oxododecanoyl-CoA + NADH + H+ (R04741, EC 1.1.1.35). Catalysed by 3-hydroxyacyl-CoA dehydrogenase / enoyl-CoA hydratase / 3-hydroxybutyryl-CoA epimerase: fadJ; 3-hydroxyacyl-CoA dehydrogenase / enoyl-CoA hydratase / 3-hydroxybutyryl-CoA epimerase / enoyl-CoA isomerase: fadB.
Step 12: 3-Oxododecanoyl-CoA <=> Decanoyl-CoA + Acetyl-CoA. Decanoyl-CoA + Acetyl-CoA <=> CoA + 3-Oxododecanoyl-CoA (R04742, EC 2.3.1.16). Catalysed by acetyl-CoA acyltransferase: fadA, fadI.
Step 13: Decanoyl-CoA => trans-Dec-2-enoyl-CoA. Decanoyl-CoA + FAD <=> trans-Dec-2-enoyl-CoA + FADH2 (R04754, EC 1.3.99.-). Catalysed by acyl-CoA dehydrogenase: H3302_06135, H3302_06305, H3302_18635.
Step 14: trans-Dec-2-enoyl-CoA <=> (S)-Hydroxydecanoyl-CoA. (S)-Hydroxydecanoyl-CoA <=> trans-Dec-2-enoyl-CoA + H2O (R04744, EC 4.2.1.17). Catalysed by 3-hydroxyacyl-CoA dehydrogenase / enoyl-CoA hydratase / 3-hydroxybutyryl-CoA epimerase: fadJ; 3-hydroxyacyl-CoA dehydrogenase / enoyl-CoA hydratase / 3-hydroxybutyryl-CoA epimerase / enoyl-CoA isomerase: fadB.
Step 15: (S)-Hydroxydecanoyl-CoA <=> 3-Oxodecanoyl-CoA. Reaction R04743.
Step 16: 3-Oxodecanoyl-CoA <=> Octanoyl-CoA + Acetyl-CoA. Octanoyl-CoA + Acetyl-CoA <=> CoA + 3-Oxodecanoyl-CoA (R03778, EC 2.3.1.16). Catalysed by acetyl-CoA acyltransferase: fadA, fadI.
Step 17: Octanoyl-CoA => trans-Oct-2-enoyl-CoA. Octanoyl-CoA + FAD <=> trans-Oct-2-enoyl-CoA + FADH2 (R03777, EC 1.3.99.-). Catalysed by acyl-CoA dehydrogenase: H3302_06135, H3302_06305, H3302_18635.
Step 18: trans-Oct-2-enoyl-CoA <=> (S)-3-Hydroxyoctanoyl-CoA. (S)-3-Hydroxyoctanoyl-CoA <=> trans-Oct-2-enoyl-CoA + H2O (R04746, EC 4.2.1.17). Catalysed by 3-hydroxyacyl-CoA dehydrogenase / enoyl-CoA hydratase / 3-hydroxybutyryl-CoA epimerase: fadJ; 3-hydroxyacyl-CoA dehydrogenase / enoyl-CoA hydratase / 3-hydroxybutyryl-CoA epimerase / enoyl-CoA isomerase: fadB.
Step 19: (S)-3-Hydroxyoctanoyl-CoA <=> 3-Oxooctanoyl-CoA. (S)-3-Hydroxyoctanoyl-CoA + NAD+ <=> 3-Oxooctanoyl-CoA + NADH + H+ (R04745, EC 1.1.1.35). Catalysed by 3-hydroxyacyl-CoA dehydrogenase / enoyl-CoA hydratase / 3-hydroxybutyryl-CoA epimerase: fadJ; 3-hydroxyacyl-CoA dehydrogenase / enoyl-CoA hydratase / 3-hydroxybutyryl-CoA epimerase / enoyl-CoA isomerase: fadB.
Step 20: 3-Oxooctanoyl-CoA <=> Hexanoyl-CoA + Acetyl-CoA. Hexanoyl-CoA + Acetyl-CoA <=> CoA + 3-Oxooctanoyl-CoA (R04747, EC 2.3.1.16). Catalysed by acetyl-CoA acyltransferase: fadA, fadI.
Step 21: Hexanoyl-CoA => trans-Hex-2-enoyl-CoA. Hexanoyl-CoA + FAD <=> trans-Hex-2-enoyl-CoA + FADH2 (R04751, EC 1.3.99.-). Catalysed by acyl-CoA dehydrogenase: H3302_06135, H3302_06305, H3302_18635.
Step 22: trans-Hex-2-enoyl-CoA <=> (S)-Hydroxyhexanoyl-CoA. (S)-Hydroxyhexanoyl-CoA <=> trans-Hex-2-enoyl-CoA + H2O (R04749, EC 4.2.1.17). Catalysed by 3-hydroxyacyl-CoA dehydrogenase / enoyl-CoA hydratase / 3-hydroxybutyryl-CoA epimerase: fadJ; 3-hydroxyacyl-CoA dehydrogenase / enoyl-CoA hydratase / 3-hydroxybutyryl-CoA epimerase / enoyl-CoA isomerase: fadB.
Step 23: (S)-Hydroxyhexanoyl-CoA <=> 3-Oxohexanoyl-CoA. (S)-Hydroxyhexanoyl-CoA + NAD+ <=> 3-Oxohexanoyl-CoA + NADH + H+ (R04748, EC 1.1.1.35). Catalysed by 3-hydroxyacyl-CoA dehydrogenase / enoyl-CoA hydratase / 3-hydroxybutyryl-CoA epimerase: fadJ; 3-hydroxyacyl-CoA dehydrogenase / enoyl-CoA hydratase / 3-hydroxybutyryl-CoA epimerase / enoyl-CoA isomerase: fadB.
Step 24: 3-Oxohexanoyl-CoA <=> Butanoyl-CoA + Acetyl-CoA. Acetyl-CoA + Butanoyl-CoA <=> CoA + 3-Oxohexanoyl-CoA (R01177, EC 2.3.1.16, 2.3.1.9). Catalysed by acetyl-CoA C-acetyltransferase: H3302_07660; acetyl-CoA acyltransferase: fadA, fadI.
Step 25: Butanoyl-CoA <=> Crotonoyl-CoA. Butanoyl-CoA + FAD <=> FADH2 + Crotonoyl-CoA (R01175, EC 1.3.99.-). Catalysed by acyl-CoA dehydrogenase: H3302_06135, H3302_06305, H3302_18635.
Step 26: Crotonoyl-CoA <=> (S)-3-Hydroxybutanoyl-CoA. (S)-3-Hydroxybutanoyl-CoA <=> Crotonoyl-CoA + H2O (R03026, EC 4.2.1.17). Catalysed by 3-hydroxyacyl-CoA dehydrogenase / enoyl-CoA hydratase / 3-hydroxybutyryl-CoA epimerase: fadJ; 3-hydroxyacyl-CoA dehydrogenase / enoyl-CoA hydratase / 3-hydroxybutyryl-CoA epimerase / enoyl-CoA isomerase: fadB.
Step 27: (S)-3-Hydroxybutanoyl-CoA <=> Acetoacetyl-CoA. (S)-3-Hydroxybutanoyl-CoA + NAD+ <=> Acetoacetyl-CoA + NADH + H+ (R01975, EC 1.1.1.35). Catalysed by 3-hydroxyacyl-CoA dehydrogenase / enoyl-CoA hydratase / 3-hydroxybutyryl-CoA epimerase: fadJ; 3-hydroxyacyl-CoA dehydrogenase / enoyl-CoA hydratase / 3-hydroxybutyryl-CoA epimerase / enoyl-CoA isomerase: fadB.
Step 28: Acetoacetyl-CoA <=> Acetyl-CoA. 2 Acetyl-CoA <=> CoA + Acetoacetyl-CoA (R00238, EC 2.3.1.16, 2.3.1.9). Catalysed by acetyl-CoA C-acetyltransferase: H3302_07660; acetyl-CoA acyltransferase: fadA, fadI.

Fatty acid biosynthesis, initiation (module M00082, complete in this genome):
Step 1: Acetyl-CoA => Malonyl-CoA. ATP + Acetyl-CoA + HCO3- <=> ADP + Orthophosphate + Malonyl-CoA (R00742, EC 6.4.1.2). Catalysed by acetyl-CoA carboxylase, biotin carboxylase subunit: accC (H3302_14825); acetyl-CoA carboxylase carboxyl transferase subunit alpha: accA (H3302_05375); acetyl-CoA carboxylase carboxyl transferase subunit beta: H3302_05030; acetyl-CoA carboxylase biotin carboxyl carrier protein: H3302_14830.
Step 2: Malonyl-CoA => Malonyl-[acyl-carrier protein]. Malonyl-CoA + Acyl-carrier protein <=> CoA + Malonyl-[acyl-carrier protein] (R01626, EC 2.3.1.39). Catalysed by [acyl-carrier-protein] S-malonyltransferase: fabD (H3302_08875).
Step 3: From the substrate of step 1: Acetyl-CoA => Acetyl-[acyl-carrier protein]. Reaction R01624.
Step 4: Acetyl-[acyl-carrier protein] + Malonyl-[acyl-carrier protein] => Acetoacetyl-[acp]. Reaction R04355 (fabB, H3302_18805, fabF, H3302_18820), as in step 1 of module M00083.
- Alternative to steps 3-4: Acetyl-CoA + Malonyl-[acyl-carrier protein] => Acetoacetyl-[acp]. Acetyl-CoA + Malonyl-[acyl-carrier protein] <=> Acetoacetyl-[acp] + CoA + CO2 (R10707, EC 2.3.1.180). Catalysed by acetoacetyl-[acyl-carrier protein] synthase: H3302_07040.

Further reactions:
- Hexadecanoic acid => Palmitoyl-CoA. ATP + Hexadecanoic acid + CoA <=> AMP + Palmitoyl-CoA + Diphosphate (R01280, EC 6.2.1.3). Catalysed by long-chain-fatty-acid---CoA ligase: H3302_18485, fadD (H3302_19290).
- Hexadecanoyl-[acp] => 3-Oxostearoyl-[acp]. Hexadecanoyl-[acp] + Malonyl-[acyl-carrier protein] <=> 3-Oxostearoyl-[acp] + Acyl-carrier protein + CO2 (R07762, EC 2.3.1.179, 2.3.1.41). Catalysed by 3-oxoacyl-[acyl-carrier-protein] synthase I: fabB, H3302_18805; 3-oxoacyl-[acyl-carrier-protein] synthase II: fabF, H3302_18820.
- 3-Oxostearoyl-[acp] => (3R)-3-Hydroxyoctadecanoyl-[acyl-carrier protein]. 3-Oxostearoyl-[acp] + NADPH + H+ <=> (3R)-3-Hydroxyoctadecanoyl-[acyl-carrier protein] + NADP+ (R07763, EC 1.1.1.100). Catalysed by 3-oxoacyl-[acyl-carrier protein] reductase: H3302_07690, fabG.
- (3R)-3-Hydroxyoctadecanoyl-[acyl-carrier protein] => (2E)-Octadecenoyl-[acp]. (3R)-3-Hydroxyoctadecanoyl-[acyl-carrier protein] <=> (2E)-Octadecenoyl-[acp] + H2O (R07764, EC 2.3.1.-, 4.2.1.-). Catalysed by 3-hydroxyacyl-[acyl-carrier-protein] dehydratase: fabZ.
- Links Stearoyl-CoA and Oleoyl-CoA. Stearoyl-CoA + 2 Ferrocytochrome b5 + Oxygen + 2 H+ <=> Oleoyl-CoA + 2 Ferricytochrome b5 + 2 H2O (R02222, EC 1.14.19.1). Catalysed by stearoyl-CoA desaturase (Delta-9 desaturase): H3302_15210.

Modules complete in this genome:
- beta-Oxidation, acyl-CoA synthesis (M00086)
- Fatty acid biosynthesis, initiation (M00082)
- Fatty acid biosynthesis, elongation (M00083)
- beta-Oxidation (M00087)

Related pathways:
- Citrate cycle (TCA cycle)
